FNED7-bin-6_model_KBase_model (celawson87/reverseEcology): Alanine, aspartate and glutamate metabolism
Organism: an organism or community that the file does not name
13 reactions and 13 genes.
The model file names no subsystems; reactions are grouped by the subsystem or pathway that their identifiers have in BiGG, VMH, KEGG or MetaCyc, so a group may be only a fragment of its pathway.

- H2O + O2 + L-Aspartate → NH3 + H2O2 + Oxaloacetate in the cytosol_0. L-Aspartic acid:oxygen oxidoreductase (deaminating) (EC 1.4.3.16, 1.4.3.2), encoded by FNED7-bin-6.genome.CDS.2118.
- 2-Oxoglutarate + L-Aspartate ⇌ L-Glutamate + Oxaloacetate in the cytosol_0. L-Aspartate:2-oxoglutarate aminotransferase (EC 2.6.1.1), encoded by FNED7-bin-6.genome.CDS.1919.
- L-Glutamine + D-fructose-6-phosphate ⇌ L-Glutamate + D-Glucosamine phosphate in the cytosol_0. L glutamine D fructose 6 phosphate isomerase deaminating (EC 2.6.1.16), encoded by FNED7-bin-6.genome.CDS.2023.
- H2O + NAD + L-Glutamate ⇌ NADH + NH3 + 2-Oxoglutarate + H+ in the cytosol_0. L-Glutamate:NAD+ oxidoreductase (deaminating) (EC 1.4.1.2, 1.4.1.3, 1.4.1.4), encoded by FNED7-bin-6.genome.CDS.1281.
- 2-Oxoglutarate + GABA ⇌ L-Glutamate + 4-Oxobutanoate in the cytosol_0. 4-Aminobutanoate:2-oxoglutarate aminotransferase (EC 2.6.1.19), encoded by FNED7-bin-6.genome.CDS.2418.
- ATP + NH3 + L-Glutamate → ADP + Phosphate + L-Glutamine + H+ in the cytosol_0. L-Glutamate:ammonia ligase (ADP-forming) (EC 6.3.1.2), encoded by FNED7-bin-6.genome.CDS.1828.
- H2O + L-Glutamine → NH3 + L-Glutamate in the cytosol_0. L-Glutamine amidohydrolase (EC 3.5.1.2, 3.5.1.38, 6.3.5.4), encoded by FNED7-bin-6.genome.CDS.1798.
- H2O + NADP + L-Glutamate ⇌ NADPH + NH3 + 2-Oxoglutarate + H+ in the cytosol_0. L-Glutamate:NADP+ oxidoreductase (deaminating) (EC 1.4.1.3, 1.4.1.4), encoded by FNED7-bin-6.genome.CDS.1281.
- NADP + 2 L-Glutamate ⇌ NADPH + 2-Oxoglutarate + L-Glutamine + H+ in the cytosol_0. L-Glutamate:NADP+ oxidoreductase (transaminating) (EC 1.4.1.13), encoded by (FNED7-bin-6.genome.CDS.1698) and (FNED7-bin-6.genome.CDS.1697).
- H2O + 2 ATP + CO2 + NH3 ⇌ 2 ADP + Phosphate + 3 H+ + Carbamoylphosphate in the cytosol_0. Carbon dioxide ammonia ligase ADP forming carbamate phosphorylating (EC 6.3.4.16, 6.3.4.16-), encoded by FNED7-bin-6.genome.CDS.2442.
- H2O + NAD + L-Alanine ⇌ NADH + NH3 + Pyruvate + H+ in the cytosol_0. L-Alanine:NAD+ oxidoreductase (deaminating) (EC 1.4.1.1), encoded by FNED7-bin-6.genome.CDS.1829.
- ATP + L-Aspartate + Citrulline ⇌ PPi + AMP + 2 H+ + L-Argininosuccinate in the cytosol_0. L-Citrulline:L-aspartate ligase (AMP-forming) (EC 6.3.4.5), encoded by FNED7-bin-6.genome.CDS.1451.
- L-Argininosuccinate ⇌ L-Arginine + Fumarate in the cytosol_0. 2 Nomega L argininosuccinate arginine lyase fumarate forming (EC 4.3.2.1), encoded by FNED7-bin-6.genome.CDS.1645.